Peptide metabolism in Corynebacterium striatum ATCC 6940
Subsystem of AGORA 1.03 Corynebacterium striatum ATCC 6940, a genome-scale metabolic model of Corynebacterium striatum ATCC 6940. It holds 18 reactions and 6 genes.

reaction | equation | compartment | EC | gene rule | PMID
ALAASP1c: Hydrolysis of L-alanyl-L-aspartate | L-alanyl-L-aspartate + Water <=> L-alanine + L-aspartate(1-) | cytosol | - | (g.1991.peg.2265 or g.1991.peg.2042) or g.1991.peg.1116 or g.1991.peg.2437 or (g.1991.peg.263 or g.1991.peg.715) | -
ALAGLN1c: Hydrolysis of L-alanyl-L-glutamine | L-alanyl-L-glutamine + Water <=> L-alanine + L-glutamine | cytosol | - | (g.1991.peg.2042 or g.1991.peg.2265) or g.1991.peg.1116 or g.1991.peg.2437 or (g.1991.peg.263 or g.1991.peg.715) | -
ALAGLU1c: Hydrolysis of L-alanyl-L-glutamate | L-alanyl-L-glutamate + Water <=> L-alanine + L-glutamate(1-) | cytosol | - | (g.1991.peg.2265 or g.1991.peg.2042) or g.1991.peg.1116 or g.1991.peg.2437 or (g.1991.peg.715 or g.1991.peg.263) | -
ALAGLY1c: Hydrolysis of L-alanylglycine | L-alanylglycine + Water <=> L-alanine + Glycine | cytosol | - | (g.1991.peg.2042 or g.1991.peg.2265) or g.1991.peg.1116 or g.1991.peg.2437 or (g.1991.peg.715 or g.1991.peg.263) | -
ALAHIS1c: Hydrolysis of L-alanyl-L-histidine | L-alanyl-L-histidine + Water <=> L-alanine + L-histidine | cytosol | - | (g.1991.peg.2265 or g.1991.peg.2042) or g.1991.peg.1116 or g.1991.peg.2437 or (g.1991.peg.715 or g.1991.peg.263) | -
ALALEU1c: Hydrolysis of L-alanyl-L-leucine | L-alanyl-L-leucine + Water <=> L-alanine + L-leucine | cytosol | - | (g.1991.peg.2042 or g.1991.peg.2265) or g.1991.peg.1116 or g.1991.peg.2437 or (g.1991.peg.715 or g.1991.peg.263) | -
ALATHR1c: Hydrolysis of L-alanyl-L-threonine | L-alanyl-L-threonine + Water <=> L-alanine + L-threonine | cytosol | - | (g.1991.peg.2265 or g.1991.peg.2042) or g.1991.peg.1116 or g.1991.peg.2437 or (g.1991.peg.263 or g.1991.peg.715) | -
METALA1c: Hydrolysis of L-methionyl-L-alanine | Water + L-methionyl-L-alanine <=> L-alanine + L-methionine | cytosol | - | (g.1991.peg.2265 or g.1991.peg.2042) or g.1991.peg.1116 or g.1991.peg.2437 or (g.1991.peg.715 or g.1991.peg.263) | -
GLYMET1c: Hydrolysis of Glycyl-L-methionine | Glycyl-L-methionine + Water <=> Glycine + L-methionine | cytosol | - | (g.1991.peg.2042 or g.1991.peg.2265) or g.1991.peg.1116 or g.1991.peg.2437 or (g.1991.peg.715 or g.1991.peg.263) | -
GLYASN1c: Hydrolysis of Glycyl-L-asparagine | Glycyl-L-asparagine + Water <=> L-asparagine + Glycine | cytosol | - | (g.1991.peg.2265 or g.1991.peg.2042) or g.1991.peg.1116 or g.1991.peg.2437 or (g.1991.peg.263 or g.1991.peg.715) | -
GLYASP1c: Hydrolysis of Glycyl-L-aspartate | Glycyl-L-aspartate + Water <=> L-aspartate(1-) + Glycine | cytosol | - | (g.1991.peg.2265 or g.1991.peg.2042) or g.1991.peg.1116 or g.1991.peg.2437 or (g.1991.peg.715 or g.1991.peg.263) | -
GLYGLN1c: Hydrolysis of Glycyl-L-glutamine | Glycyl-L-glutamine + Water <=> L-glutamine + Glycine | cytosol | - | (g.1991.peg.2265 or g.1991.peg.2042) or g.1991.peg.1116 or g.1991.peg.2437 or (g.1991.peg.715 or g.1991.peg.263) | -
GLYGLU1c: Hydrolysis of Glycyl-L-glutamate | Glycyl-L-glutamate + Water <=> L-glutamate(1-) + Glycine | cytosol | - | (g.1991.peg.2042 or g.1991.peg.2265) or g.1991.peg.1116 or g.1991.peg.2437 or (g.1991.peg.263 or g.1991.peg.715) | -
GLYLEUHYDROc: Hydrolysis of Glycylleucine | Glycylleucine + Water <=> Glycine + L-leucine | cytosol | 3.4.11.2 | (g.1991.peg.2042 or g.1991.peg.2265) or g.1991.peg.1116 or g.1991.peg.2437 or (g.1991.peg.715 or g.1991.peg.263) | -
GLYPHEHYc: Hydrolysis of Glycylphenylalanine | Glycylphenylalanine + Water <=> Glycine + L-phenylalanine | cytosol | 3.4.11.2, 3.4.13 | (g.1991.peg.2265 or g.1991.peg.2042) or g.1991.peg.1116 or g.1991.peg.2437 or (g.1991.peg.263 or g.1991.peg.715) | -
GLYPROPRO1c: Hydrolysis of Prolylglycine | Glycylproline + Water <=> Glycine + L-proline | cytosol | 3.4.13.18 | (g.1991.peg.2265 or g.1991.peg.2042) or g.1991.peg.1116 or g.1991.peg.2437 or (g.1991.peg.715 or g.1991.peg.263) | -
GLYTYR1c: Hydrolysis of Glycyl-L-tyrosine | Glycyl-L-tyrosine + Water <=> Glycine + L-tyrosine | cytosol | - | (g.1991.peg.2042 or g.1991.peg.2265) or g.1991.peg.1116 or g.1991.peg.2437 or (g.1991.peg.263 or g.1991.peg.715) | -
AMPTASEGC: Gly-Cys aminopeptidase | Gly-Cys + Water => L-cysteine + Glycine | cytosol | - | (g.1991.peg.2265 or g.1991.peg.2042) or g.1991.peg.1116 or g.1991.peg.2437 or (g.1991.peg.715 or g.1991.peg.263) | -